AGORA 1.03 Roseburia inulinivorans DSM 16841: Transport, extracellular
Organism: Roseburia inulinivorans DSM 16841
119 reactions and 78 genes.

reaction | equation | compartment | EC | gene rule | PMID
S-Propane-1,2-diol facilitated transport | (S)-propane-1,2-diol [extracellular space] <-> (S)-propane-1,2-diol [cytosol] | several | - | - | -
Acetaldehyde Reversible Transport | acetaldehyde [extracellular space] <-> acetaldehyde [cytosol] | several | - | - | -
N-Acetyl-D-glucosamine transport via PEP:Pyr PTS | N-acetyl-D-glucosamine [extracellular space] + Phosphoenolpyruvate [cytosol] -> N-acetyl-D-glucosamine 6-phosphate(2-) [cytosol] + pyruvate [cytosol] | several | - | (622312.4.peg.2357 and 622312.4.peg.3682 and 622312.4.peg.3685 and 622312.4.peg.3686 and 622312.4.peg.3910 and 622312.4.peg.3911 and 622312.4.peg.3912) or (622312.4.peg.3682 and 622312.4.peg.3685 and 622312.4.peg.3686) | -
Acetate Reversible Transport via Proton Symport | acetate [extracellular space] + H+ [extracellular space] <-> acetate [cytosol] + H+ [cytosol] | several | - | - | -
Adenosylcobalamin transport via ABC system | Adenosylcobalamin [extracellular space] + ATP [cytosol] + H2O [cytosol] -> Adenosylcobalamin [cytosol] + ADP [cytosol] + H+ [cytosol] + phosphate [cytosol] | several | - | 622312.4.peg.1668 and 622312.4.peg.1670 and 622312.4.peg.1671 | -
L-alanyl-L-aspartate transport via ABC system | L-alanyl-L-aspartate [extracellular space] + ATP [cytosol] + H2O [cytosol] -> ADP [cytosol] + L-alanyl-L-aspartate [cytosol] + H+ [cytosol] + phosphate [cytosol] | several | - | (622312.4.peg.3580 and 622312.4.peg.3581) or (622312.4.peg.3662 and 622312.4.peg.3667) or (622312.4.peg.3915 and 622312.4.peg.3916) or (622312.4.peg.618 and 622312.4.peg.621 and 622312.4.peg.622 and 622312.4.peg.623) | -
L-alanyl-L-glutamine transport via ABC system | L-alanyl-L-glutamine [extracellular space] + ATP [cytosol] + H2O [cytosol] -> ADP [cytosol] + L-alanyl-L-glutamine [cytosol] + H+ [cytosol] + phosphate [cytosol] | several | - | (622312.4.peg.3580 and 622312.4.peg.3581) or (622312.4.peg.3662 and 622312.4.peg.3667) or (622312.4.peg.3915 and 622312.4.peg.3916) or (622312.4.peg.618 and 622312.4.peg.621 and 622312.4.peg.622 and 622312.4.peg.623) | -
L-alanyl-L-glutamate transport via ABC system | L-alanyl-L-glutamate [extracellular space] + ATP [cytosol] + H2O [cytosol] -> ADP [cytosol] + L-alanyl-L-glutamate [cytosol] + H+ [cytosol] + phosphate [cytosol] | several | - | (622312.4.peg.3580 and 622312.4.peg.3581) or (622312.4.peg.3662 and 622312.4.peg.3667) or (622312.4.peg.3915 and 622312.4.peg.3916) or (622312.4.peg.618 and 622312.4.peg.621 and 622312.4.peg.622 and 622312.4.peg.623) | -
L-alanylglycine transport via ABC system | L-alanylglycine [extracellular space] + ATP [cytosol] + H2O [cytosol] -> ADP [cytosol] + L-alanylglycine [cytosol] + H+ [cytosol] + phosphate [cytosol] | several | - | (622312.4.peg.3580 and 622312.4.peg.3581) or (622312.4.peg.3662 and 622312.4.peg.3667) or (622312.4.peg.3915 and 622312.4.peg.3916) or (622312.4.peg.618 and 622312.4.peg.621 and 622312.4.peg.622 and 622312.4.peg.623) | -
L-alanyl-L-histidine transport via ABC system | L-alanyl-L-histidine [extracellular space] + ATP [cytosol] + H2O [cytosol] -> ADP [cytosol] + L-alanyl-L-histidine [cytosol] + H+ [cytosol] + phosphate [cytosol] | several | - | (622312.4.peg.3580 and 622312.4.peg.3581) or (622312.4.peg.3662 and 622312.4.peg.3667) or (622312.4.peg.3915 and 622312.4.peg.3916) or (622312.4.peg.618 and 622312.4.peg.621 and 622312.4.peg.622 and 622312.4.peg.623) | -
L-alanyl-L-leucine transport via ABC system | L-alanyl-L-leucine [extracellular space] + ATP [cytosol] + H2O [cytosol] -> ADP [cytosol] + L-alanyl-L-leucine [cytosol] + H+ [cytosol] + phosphate [cytosol] | several | - | (622312.4.peg.3580 and 622312.4.peg.3581) or (622312.4.peg.3662 and 622312.4.peg.3667) or (622312.4.peg.3915 and 622312.4.peg.3916) or (622312.4.peg.618 and 622312.4.peg.621 and 622312.4.peg.622 and 622312.4.peg.623) | -
L-alanyl-L-threonine transport via ABC system | L-alanyl-L-threonine [extracellular space] + ATP [cytosol] + H2O [cytosol] -> ADP [cytosol] + L-alanyl-L-threonine [cytosol] + H+ [cytosol] + phosphate [cytosol] | several | - | (622312.4.peg.3580 and 622312.4.peg.3581) or (622312.4.peg.3662 and 622312.4.peg.3667) or (622312.4.peg.3915 and 622312.4.peg.3916) or (622312.4.peg.618 and 622312.4.peg.621 and 622312.4.peg.622 and 622312.4.peg.623) | -
L-Alanine Reversible Transport via Proton Symport | L-alanine [extracellular space] + H+ [extracellular space] <-> L-alanine [cytosol] + H+ [cytosol] | several | - | - | -
Allatoin transport in via proton symport | Allantoin [extracellular space] + H+ [extracellular space] <-> Allantoin [cytosol] + H+ [cytosol] | several | - | 622312.4.peg.511 | -
arbutin transport via PEP:Pyr PTS | Arbutin [extracellular space] + Phosphoenolpyruvate [cytosol] -> Arbutin 6-phosphate [cytosol] + pyruvate [cytosol] | several | - | (622312.4.peg.2357 and 622312.4.peg.3683 and 622312.4.peg.3685 and 622312.4.peg.3686 and 622312.4.peg.3910 and 622312.4.peg.3911 and 622312.4.peg.3912) or (622312.4.peg.3683 and 622312.4.peg.3685 and 622312.4.peg.3686) | -
L-arabinose transport via ABC system | L-arabinose [extracellular space] + ATP [cytosol] + H2O [cytosol] -> ADP [cytosol] + L-arabinose [cytosol] + H+ [cytosol] + phosphate [cytosol] | several | 3.6.3.17 | (622312.4.peg.1585 and 622312.4.peg.1586 and 622312.4.peg.1977 and 622312.4.peg.1979) or 622312.4.peg.81 | -
L-asparagine reversible transport via proton symport | L-asparagine [extracellular space] + H+ [extracellular space] <-> L-asparagine [cytosol] + H+ [cytosol] | several | - | - | -
L-aspartate reversible transport via proton symport | L-aspartate(1-) [extracellular space] + H+ [extracellular space] <-> L-aspartate(1-) [cytosol] + H+ [cytosol] | several | - | - | -
Biotin transport via ABC system | ATP [cytosol] + Biotin [extracellular space] + H2O [cytosol] -> ADP [cytosol] + Biotin [cytosol] + H+ [cytosol] + phosphate [cytosol] | several | - | 622312.4.peg.229 | -
Butyrate Transport via Proton Symport, Reversible | butyrate [extracellular space] + H+ [extracellular space] <-> butyrate [cytosol] + H+ [cytosol] | several | - | - | -
calcium transport via ABC system | ATP [cytosol] + calcium(2+) [extracellular space] + H2O [cytosol] -> ADP [cytosol] + calcium(2+) [cytosol] + H+ [cytosol] + phosphate [cytosol] | several | 3.6.3, 3.6.3.8 | - | -
Cob(1)alamin transport via ABC system | ATP [cytosol] + Cob(I)alamin [extracellular space] + H2O [cytosol] -> ADP [cytosol] + Cob(I)alamin [cytosol] + H+ [cytosol] + phosphate [cytosol] | several | 3.6.3.33 | 622312.4.peg.1668 and 622312.4.peg.1670 and 622312.4.peg.1671 | -
Cob(II)alamin transport via ABC system | ATP [cytosol] + Cob(II)alamin [extracellular space] + H2O [cytosol] -> ADP [cytosol] + Cob(II)alamin [cytosol] + H+ [cytosol] + phosphate [cytosol] | several | - | 622312.4.peg.1668 and 622312.4.peg.1670 and 622312.4.peg.1671 | -
cadmium transport out via ABC system | ATP [cytosol] + Cadmium [cytosol] + H2O [cytosol] -> ADP [cytosol] + Cadmium [extracellular space] + H+ [cytosol] + phosphate [cytosol] | several | 3.6.3.3, 3.6.3.46 | 622312.4.peg.1593 or 622312.4.peg.2200 or 622312.4.peg.397 | -
Cellobiose transport via ATP transporter | ATP [cytosol] + cellobiose [extracellular space] + H2O [cytosol] -> ADP [cytosol] + cellobiose [cytosol] + H+ [cytosol] + phosphate [cytosol] | several | - | - | -
L-cysteinylglycine transport via ABC system | ATP [cytosol] + L-cysteinylglycine [extracellular space] + H2O [cytosol] -> ADP [cytosol] + L-cysteinylglycine [cytosol] + H+ [cytosol] + phosphate [cytosol] | several | - | (622312.4.peg.3580 and 622312.4.peg.3581) or (622312.4.peg.3662 and 622312.4.peg.3667) or (622312.4.peg.3915 and 622312.4.peg.3916) or (622312.4.peg.618 and 622312.4.peg.621 and 622312.4.peg.622 and 622312.4.peg.623) | -
CO2 Transporter via Diffusion | CO2 [extracellular space] <-> CO2 [cytosol] | several | - | - | -
cobalt transport in/out via permease (no H+) | Co2+ [cytosol] <-> Co2+ [extracellular space] | several | - | 622312.4.peg.1824 | -
cytosine transport inout via proton symporter | cytosine [extracellular space] + H+ [extracellular space] <-> cytosine [cytosol] + H+ [cytosol] | several | - | 622312.4.peg.511 | -
L-cysteine transport via ABC system | ATP [cytosol] + L-cysteine [extracellular space] + H2O [cytosol] -> ADP [cytosol] + L-cysteine [cytosol] + H+ [cytosol] + phosphate [cytosol] | several | 3.6.3.21 | 622312.4.peg.3835 | -
M-diaminopimelic acid ABC transport | meso-2,6-Diaminoheptanedioate [extracellular space] + ATP [cytosol] + H2O [cytosol] -> meso-2,6-Diaminoheptanedioate [cytosol] + ADP [cytosol] + H+ [cytosol] + phosphate [cytosol] | several | - | - | -
Dephospho-CoA transporter, irreversible | Dephospho-CoA [extracellular space] + 2 H+ [extracellular space] -> Dephospho-CoA [cytosol] + 2 H+ [cytosol] | several | - | - | -
Deoxyribose transport via ABC system | ATP [cytosol] + 2-deoxy-D-ribose [extracellular space] + H2O [cytosol] -> ADP [cytosol] + 2-deoxy-D-ribose [cytosol] + H+ [cytosol] + phosphate [cytosol] | several | - | 622312.4.peg.1520 or 622312.4.peg.1761 | -
D-Lactate Transport via Proton Symport | H+ [extracellular space] + (R)-lactate [extracellular space] <-> H+ [cytosol] + (R)-lactate [cytosol] | several | - | - | -
Ethanol Reversible Transport | ethanol [extracellular space] <-> ethanol [cytosol] | several | - | - | -
iron (II) transport via ABC system | ATP [cytosol] + Fe2+ [extracellular space] + H2O [cytosol] -> ADP [cytosol] + Fe2+ [cytosol] + H+ [cytosol] + phosphate [cytosol] | several | - | 622312.4.peg.1703 or 622312.4.peg.842 | -
iron (III) transport via ABC system | ATP [cytosol] + Fe3+ [extracellular space] + H2O [cytosol] -> ADP [cytosol] + Fe3+ [cytosol] + H+ [cytosol] + phosphate [cytosol] | several | 3.6.3.30 | - | -
formate transport in via proton symport | Formate [extracellular space] + H+ [extracellular space] <-> Formate [cytosol] + H+ [cytosol] | several | - | - | -
D-fructose transport via PEP:Pyr PTS | D-Fructose [extracellular space] + Phosphoenolpyruvate [cytosol] -> D-Fructose 1-phosphate [cytosol] + pyruvate [cytosol] | several | - | 622312.4.peg.2357 and 622312.4.peg.3685 and 622312.4.peg.3686 and 622312.4.peg.3909 and 622312.4.peg.3910 and 622312.4.peg.3911 and 622312.4.peg.3912 | -
D-fructose transport in via proton symport reversible | D-Fructose [extracellular space] + H+ [extracellular space] <-> D-Fructose [cytosol] + H+ [cytosol] | several | - | - | -
L-fucose transport via proton symport (2 per proton) | 2 L-fucose [extracellular space] + H+ [extracellular space] <-> 2 L-fucose [cytosol] + H+ [cytosol] | several | - | - | -
D-galactose transport via ABC system | ATP [cytosol] + D-Galactose [extracellular space] + H2O [cytosol] -> ADP [cytosol] + D-Galactose [cytosol] + H+ [cytosol] + phosphate [cytosol] | several | 3.6.3.17 | 622312.4.peg.1759 or 622312.4.peg.1766 | -
D-glucose transport via ABC system | ATP [cytosol] + D-glucose [extracellular space] + H2O [cytosol] -> ADP [cytosol] + D-glucose [cytosol] + H+ [cytosol] + phosphate [cytosol] | several | 3.6.3.17 | (622312.4.peg.1585 and 622312.4.peg.1586 and 622312.4.peg.1977 and 622312.4.peg.1979) or 622312.4.peg.81 | -
L-glutamine transport via ABC system | ATP [cytosol] + L-glutamine [extracellular space] + H2O [cytosol] -> ADP [cytosol] + L-glutamine [cytosol] + H+ [cytosol] + phosphate [cytosol] | several | 3.6.3.21 | 622312.4.peg.3567 | -
L-glutamate transport via proton symport, reversible | L-glutamate(1-) [extracellular space] + H+ [extracellular space] <-> L-glutamate(1-) [cytosol] + H+ [cytosol] | several | - | 622312.4.peg.414 | -
Glycyl-L-asparagine transport via ABC system | ATP [cytosol] + Glycyl-L-asparagine [extracellular space] + H2O [cytosol] -> ADP [cytosol] + Glycyl-L-asparagine [cytosol] + H+ [cytosol] + phosphate [cytosol] | several | - | (622312.4.peg.3580 and 622312.4.peg.3581) or (622312.4.peg.3662 and 622312.4.peg.3667) or (622312.4.peg.3915 and 622312.4.peg.3916) or (622312.4.peg.618 and 622312.4.peg.621 and 622312.4.peg.622 and 622312.4.peg.623) | -
Glycyl-L-aspartate transport via ABC system | ATP [cytosol] + Glycyl-L-aspartate [extracellular space] + H2O [cytosol] -> ADP [cytosol] + Glycyl-L-aspartate [cytosol] + H+ [cytosol] + phosphate [cytosol] | several | - | (622312.4.peg.3580 and 622312.4.peg.3581) or (622312.4.peg.3662 and 622312.4.peg.3667) or (622312.4.peg.3915 and 622312.4.peg.3916) or (622312.4.peg.618 and 622312.4.peg.621 and 622312.4.peg.622 and 622312.4.peg.623) | -
Gly-Cys ABC transporter | ATP [cytosol] + Gly-Cys [extracellular space] + H2O [cytosol] -> ADP [cytosol] + Gly-Cys [cytosol] + H+ [cytosol] + phosphate [cytosol] | several | - | (622312.4.peg.3580 and 622312.4.peg.3581) or (622312.4.peg.3662 and 622312.4.peg.3667) or (622312.4.peg.3915 and 622312.4.peg.3916) or (622312.4.peg.618 and 622312.4.peg.621 and 622312.4.peg.622 and 622312.4.peg.623) | -
Glycyl-L-glutamine transport via ABC system | ATP [cytosol] + Glycyl-L-glutamine [extracellular space] + H2O [cytosol] -> ADP [cytosol] + Glycyl-L-glutamine [cytosol] + H+ [cytosol] + phosphate [cytosol] | several | - | (622312.4.peg.3580 and 622312.4.peg.3581) or (622312.4.peg.3662 and 622312.4.peg.3667) or (622312.4.peg.3915 and 622312.4.peg.3916) or (622312.4.peg.618 and 622312.4.peg.621 and 622312.4.peg.622 and 622312.4.peg.623) | -
Glycyl-L-glutamate transport via ABC system | ATP [cytosol] + Glycyl-L-glutamate [extracellular space] + H2O [cytosol] -> ADP [cytosol] + Glycyl-L-glutamate [cytosol] + H+ [cytosol] + phosphate [cytosol] | several | - | (622312.4.peg.3580 and 622312.4.peg.3581) or (622312.4.peg.3662 and 622312.4.peg.3667) or (622312.4.peg.3915 and 622312.4.peg.3916) or (622312.4.peg.618 and 622312.4.peg.621 and 622312.4.peg.622 and 622312.4.peg.623) | -
Transport of Glycylleucine by the Apical Pept1 Amino Acid Transporters | Glycylleucine [extracellular space] + H+ [extracellular space] -> Glycylleucine [cytosol] + H+ [cytosol] | several | - | (622312.4.peg.3580 and 622312.4.peg.3581) or (622312.4.peg.3662 and 622312.4.peg.3667) or (622312.4.peg.3915 and 622312.4.peg.3916) or (622312.4.peg.618 and 622312.4.peg.621 and 622312.4.peg.622 and 622312.4.peg.623) | -
Glycyl-L-methionine transport via ABC system | ATP [cytosol] + Glycyl-L-methionine [extracellular space] + H2O [cytosol] -> ADP [cytosol] + Glycyl-L-methionine [cytosol] + H+ [cytosol] + phosphate [cytosol] | several | - | (622312.4.peg.3580 and 622312.4.peg.3581) or (622312.4.peg.3662 and 622312.4.peg.3667) or (622312.4.peg.3915 and 622312.4.peg.3916) or (622312.4.peg.618 and 622312.4.peg.621 and 622312.4.peg.622 and 622312.4.peg.623) | -
Glycyl-L-phenylalanine transport via ABC system | ATP [cytosol] + Glycylphenylalanine [extracellular space] + H2O [cytosol] -> ADP [cytosol] + Glycylphenylalanine [cytosol] + H+ [cytosol] + phosphate [cytosol] | several | - | (622312.4.peg.3580 and 622312.4.peg.3581) or (622312.4.peg.3662 and 622312.4.peg.3667) or (622312.4.peg.3915 and 622312.4.peg.3916) or (622312.4.peg.618 and 622312.4.peg.621 and 622312.4.peg.622 and 622312.4.peg.623) | -
Glycyl-L-proline transport via ABC system | ATP [cytosol] + Glycylproline [extracellular space] + H2O [cytosol] -> ADP [cytosol] + Glycylproline [cytosol] + H+ [cytosol] + phosphate [cytosol] | several | - | (622312.4.peg.3580 and 622312.4.peg.3581) or (622312.4.peg.3662 and 622312.4.peg.3667) or (622312.4.peg.3915 and 622312.4.peg.3916) or (622312.4.peg.618 and 622312.4.peg.621 and 622312.4.peg.622 and 622312.4.peg.623) | -
Glycyl-L-tyrosine transport via ABC system | ATP [cytosol] + Glycyl-L-tyrosine [extracellular space] + H2O [cytosol] -> ADP [cytosol] + Glycyl-L-tyrosine [cytosol] + H+ [cytosol] + phosphate [cytosol] | several | - | (622312.4.peg.3580 and 622312.4.peg.3581) or (622312.4.peg.3662 and 622312.4.peg.3667) or (622312.4.peg.3915 and 622312.4.peg.3916) or (622312.4.peg.618 and 622312.4.peg.621 and 622312.4.peg.622 and 622312.4.peg.623) | -
Glycine Reversible Transport via Proton Symport | Glycine [extracellular space] + H+ [extracellular space] <-> Glycine [cytosol] + H+ [cytosol] | several | - | - | -
H2O Transport via Diffusion | H2O [extracellular space] <-> H2O [cytosol] | several | - | - | -
hydrogen transport | Hydrogen [cytosol] <-> Hydrogen [extracellular space] | several | - | - | -
Fatty Acid Transport via Diffusion | Hexadecanoate (n-C16:0) [extracellular space] <-> Hexadecanoate (n-C16:0) [cytosol] | several | - | - | -
Mercury (Hg+2) ABC transporter | ATP [cytosol] + H2O [cytosol] + Hg2+ [cytosol] -> ADP [cytosol] + H+ [cytosol] + Hg2+ [extracellular space] + phosphate [cytosol] | several | - | 622312.4.peg.1593 or 622312.4.peg.2200 or 622312.4.peg.397 | -
L-histidine reversible transport via proton symport | H+ [extracellular space] + L-histidine [extracellular space] <-> H+ [cytosol] + L-histidine [cytosol] | several | - | - | -
Hypoxanthine Transport | Hypoxanthine [extracellular space] <-> Hypoxanthine [cytosol] | several | - | 622312.4.peg.51 | -
L-isoleucine transport via ABC system | ATP [cytosol] + H2O [cytosol] + L-isoleucine [extracellular space] -> ADP [cytosol] + H+ [cytosol] + L-isoleucine [cytosol] + phosphate [cytosol] | several | - | 622312.4.peg.626 and 622312.4.peg.627 and 622312.4.peg.628 and 622312.4.peg.629 and 622312.4.peg.630 | -
Inulin import through ABC transport system | ATP [cytosol] + H2O [cytosol] + Chicory inulin, 30 monosaccharide units (29 fru, 1 glc) on average [extracellular space] -> ADP [cytosol] + H+ [cytosol] + Chicory inulin, 30 monosaccharide units (29 fru, 1 glc) on average [cytosol] + phosphate [cytosol] | several | - | - | -
L-leucine transport via ABC system | ATP [cytosol] + H2O [cytosol] + L-leucine [extracellular space] -> ADP [cytosol] + H+ [cytosol] + L-leucine [cytosol] + phosphate [cytosol] | several | - | 622312.4.peg.626 and 622312.4.peg.627 and 622312.4.peg.628 and 622312.4.peg.629 and 622312.4.peg.630 | -
L-lysine reversible transport via proton symport | H+ [extracellular space] + L-lysinium(1+) [extracellular space] <-> H+ [cytosol] + L-lysinium(1+) [cytosol] | several | - | - | -
L-Lactate Reversible Transport via Proton Symport | H+ [extracellular space] + (S)-lactate [extracellular space] <-> H+ [cytosol] + (S)-lactate [cytosol] | several | - | - | -
maltohexaose transport via ABC system | ATP [cytosol] + H2O [cytosol] + Maltohexaose [extracellular space] -> ADP [cytosol] + H+ [cytosol] + Maltohexaose [cytosol] + phosphate [cytosol] | several | - | (622312.4.peg.1359 and 622312.4.peg.1360 and 622312.4.peg.1361) or (622312.4.peg.3751 and 622312.4.peg.3752 and 622312.4.peg.3753) | -
Maltotriose transport via ABC system | ATP [cytosol] + H2O [cytosol] + maltotriose [extracellular space] -> ADP [cytosol] + H+ [cytosol] + maltotriose [cytosol] + phosphate [cytosol] | several | 3.6.3 | (622312.4.peg.1359 and 622312.4.peg.1360 and 622312.4.peg.1361) or (622312.4.peg.3751 and 622312.4.peg.3752 and 622312.4.peg.3753) | -
maltose transport via ABC system | ATP [cytosol] + H2O [cytosol] + Maltose [extracellular space] -> ADP [cytosol] + H+ [cytosol] + Maltose [cytosol] + phosphate [cytosol] | several | 3.6.3.19 | (622312.4.peg.1359 and 622312.4.peg.1360 and 622312.4.peg.1361 and 622312.4.peg.81) or (622312.4.peg.1585 and 622312.4.peg.1586 and 622312.4.peg.1977 and 622312.4.peg.1979 and 622312.4.peg.3751 and 622312.4.peg.3752 and 622312.4.peg.3753) | -
Melibiose transport in via symport, reversible | H+ [extracellular space] + Melibiose [extracellular space] <-> H+ [cytosol] + Melibiose [cytosol] | several | - | 622312.4.peg.1104 | -
L-methionyl-L-alanine transport via ABC system | ATP [cytosol] + H2O [cytosol] + L-methionyl-L-alanine [extracellular space] -> ADP [cytosol] + H+ [cytosol] + L-methionyl-L-alanine [cytosol] + phosphate [cytosol] | several | - | (622312.4.peg.3580 and 622312.4.peg.3581) or (622312.4.peg.3662 and 622312.4.peg.3667) or (622312.4.peg.3915 and 622312.4.peg.3916) or (622312.4.peg.618 and 622312.4.peg.621 and 622312.4.peg.622 and 622312.4.peg.623) | -
D-methionine transport via ABC system | ATP [cytosol] + H2O [cytosol] + D-Methionine [extracellular space] -> ADP [cytosol] + H+ [cytosol] + D-Methionine [cytosol] + phosphate [cytosol] | several | - | 622312.4.peg.2742 and 622312.4.peg.2743 | -
L-methionine S-oxide transport via ABC system | ATP [cytosol] + H2O [cytosol] + L-Methionine Sulfoxide [extracellular space] -> ADP [cytosol] + H+ [cytosol] + L-Methionine Sulfoxide [cytosol] + phosphate [cytosol] | several | - | 622312.4.peg.2742 and 622312.4.peg.2743 | -
L-methionine R-oxide transport via ABC system | ATP [cytosol] + H2O [cytosol] + L-methionine-R-sulfoxide [extracellular space] -> ADP [cytosol] + H+ [cytosol] + L-methionine-R-sulfoxide [cytosol] + phosphate [cytosol] | several | - | 622312.4.peg.2742 and 622312.4.peg.2743 | -
L-methionine transport via ABC system | ATP [cytosol] + H2O [cytosol] + L-methionine [extracellular space] -> ADP [cytosol] + H+ [cytosol] + L-methionine [cytosol] + phosphate [cytosol] | several | - | 622312.4.peg.2742 and 622312.4.peg.2743 | -
manganese transport via ABC system | ATP [cytosol] + H2O [cytosol] + Mn2+ [extracellular space] -> ADP [cytosol] + H+ [cytosol] + Mn2+ [cytosol] + phosphate [cytosol] | several | 3.6.3.35 | - | -
Nicotinic acid transport by proton symport reversible | H+ [cytosol] + Nicotinate [cytosol] <-> H+ [extracellular space] + Nicotinate [extracellular space] | several | - | - | -
Sodium Proton Antiporter (H:Na Is 1:1) | H+ [extracellular space] + Sodium [cytosol] <-> H+ [cytosol] + Sodium [extracellular space] | several | - | 622312.4.peg.818 or 622312.4.peg.818 | -
Transport of Ammonium ion | Ammonium [extracellular space] <-> Ammonium [cytosol] | several | - | 622312.4.peg.3097 | -
nitrate transport via ABC system | ATP [cytosol] + H2O [cytosol] + Nitrate [extracellular space] -> ADP [cytosol] + H+ [cytosol] + Nitrate [cytosol] + phosphate [cytosol] | several | - | 622312.4.peg.3980 | -
O2 Transport (Diffusion) | O2 [extracellular space] <-> O2 [cytosol] | several | - | - | -
Fatty Acid Transport via Diffusion | octadecanoate (n-C18:0) [extracellular space] <-> octadecanoate (n-C18:0) [cytosol] | several | - | - | -
Lead (Pb+2) ABC transporter | ATP [cytosol] + H2O [cytosol] + Lead [cytosol] -> ADP [cytosol] + H+ [cytosol] + Lead [extracellular space] + phosphate [cytosol] | several | - | 622312.4.peg.1593 or 622312.4.peg.2200 or 622312.4.peg.397 | -
L-phenylalanine reversible transport via proton symport | H+ [extracellular space] + L-phenylalanine [extracellular space] <-> H+ [cytosol] + L-phenylalanine [cytosol] | several | - | - | -
phosphate transport via ABC system | ATP [cytosol] + H2O [cytosol] + phosphate [extracellular space] -> ADP [cytosol] + H+ [cytosol] + 2 phosphate [cytosol] | several | 3.6.3.27 | 622312.4.peg.3925 and 622312.4.peg.3926 and 622312.4.peg.3927 and 622312.4.peg.3928 | -
PIt7ir | 3 Sodium [extracellular space] + phosphate [extracellular space] -> 3 Sodium [cytosol] + phosphate [cytosol] | several | - | 622312.4.peg.1408 | -
Pantothenate transport via ECF transporter | ATP [cytosol] + H2O [cytosol] + (R)-Pantothenate [extracellular space] -> ADP [cytosol] + H+ [cytosol] + phosphate [cytosol] + (R)-Pantothenate [cytosol] | several | - | - | -
Propionate transport via proton symport reversible | H+ [cytosol] + propionate [cytosol] <-> H+ [extracellular space] + propionate [extracellular space] | several | - | - | -
L-Proline Reversible Transport via Proton Symport | H+ [extracellular space] + L-proline [extracellular space] <-> H+ [cytosol] + L-proline [cytosol] | several | - | - | -
Putrescine-ABC transport | ATP [cytosol] + H2O [cytosol] + Putrescine [extracellular space] -> ADP [cytosol] + H+ [cytosol] + phosphate [cytosol] + Putrescine [cytosol] | several | 3.6.3.31 | 622312.4.peg.2462 and 622312.4.peg.2463 and 622312.4.peg.2464 and 622312.4.peg.2465 | -
Transport of Pyridoxal | Pyridoxal [extracellular space] <-> Pyridoxal [cytosol] | several | - | - | -
riboflavin transport in via proton symport reversible | H+ [extracellular space] + Riboflavin [extracellular space] <-> H+ [cytosol] + Riboflavin [cytosol] | several | - | 622312.4.peg.746 | -
salicin transport via PEP:Pyr PTS | Phosphoenolpyruvate [cytosol] + Salicin [extracellular space] -> pyruvate [cytosol] + Salicin 6-phosphate [cytosol] | several | - | (622312.4.peg.2357 and 622312.4.peg.3683 and 622312.4.peg.3685 and 622312.4.peg.3686 and 622312.4.peg.3910 and 622312.4.peg.3911 and 622312.4.peg.3912) or (622312.4.peg.3683 and 622312.4.peg.3685 and 622312.4.peg.3686) | -
L-serine reversible transport via proton symport | H+ [extracellular space] + L-serine [extracellular space] <-> H+ [cytosol] + L-serine [cytosol] | several | - | - | -
sulfate transport in via proton symport | H+ [extracellular space] + sulfate [extracellular space] <-> H+ [cytosol] + sulfate [cytosol] | several | - | - | -
spermidine transport via ABC system | ATP [cytosol] + H2O [cytosol] + Spermidine [extracellular space] -> ADP [cytosol] + H+ [cytosol] + phosphate [cytosol] + Spermidine [cytosol] | several | 3.6.3.31 | 622312.4.peg.2462 and 622312.4.peg.2463 and 622312.4.peg.2464 and 622312.4.peg.2465 | -
sucrose transport in via proton symport | H+ [extracellular space] + Sucrose [extracellular space] -> H+ [cytosol] + Sucrose [cytosol] | several | - | - | -
taurine transport via ABC system | ATP [cytosol] + H2O [cytosol] + Taurine [extracellular space] -> ADP [cytosol] + H+ [cytosol] + phosphate [cytosol] + Taurine [cytosol] | several | 3.6.3.36 | 622312.4.peg.3980 | -
Thiamine Transport in via Proton Antiport | H+ [cytosol] + Thiamin [extracellular space] <-> H+ [extracellular space] + Thiamin [cytosol] | several | - | 622312.4.peg.511 | -
L-threonine reversible transport via proton symport | H+ [extracellular space] + L-threonine [extracellular space] <-> H+ [cytosol] + L-threonine [cytosol] | several | - | - | -
L-tryptophan reversible transport via proton symport | H+ [extracellular space] + L-tryptophan [extracellular space] <-> H+ [cytosol] + L-tryptophan [cytosol] | several | - | - | -
Tetradecanoate (Transport) | tetradecanoate (n-C14:0) [extracellular space] <-> tetradecanoate (n-C14:0) [cytosol] | several | - | - | -
L-tyrosine reversible transport via proton symport | H+ [extracellular space] + L-tyrosine [extracellular space] <-> H+ [cytosol] + L-tyrosine [cytosol] | several | - | - | -
uracil transport in via proton symport reversible | H+ [extracellular space] + uracil [extracellular space] <-> H+ [cytosol] + uracil [cytosol] | several | - | 622312.4.peg.511 or 622312.4.peg.748 | -
Urea Transport via Facilitate Diffusion | Urea [extracellular space] <-> Urea [cytosol] | several | - | - | -
L-valine transport via ABC system | ATP [cytosol] + H2O [cytosol] + L-valine [extracellular space] -> ADP [cytosol] + H+ [cytosol] + phosphate [cytosol] + L-valine [cytosol] | several | - | 622312.4.peg.626 and 622312.4.peg.627 and 622312.4.peg.628 and 622312.4.peg.629 and 622312.4.peg.630 | -
D-Xylose Reversible Transport | aldehydo-D-xylose [extracellular space] <-> aldehydo-D-xylose [cytosol] | several | - | 622312.4.peg.3215 | -
zinc transport via ABC system | ATP [cytosol] + H2O [cytosol] + Zinc [extracellular space] -> ADP [cytosol] + H+ [cytosol] + phosphate [cytosol] + Zinc [cytosol] | several | 3.6.3.5 | - | -
Major Facilitator (Mfs) Tcdb:2.A.18.6.3 | L-glutamate(1-) [extracellular space] + Sodium [extracellular space] -> L-glutamate(1-) [cytosol] + Sodium [cytosol] | several | - | 622312.4.peg.414 | -
Major Facilitator(MFS) TCDB:2.A.1.14.6 | Chloride [extracellular space] <-> Chloride [cytosol] | several | - | - | -
Copper transport via ABC system | ATP [cytosol] + Cu2+ [extracellular space] + H2O [cytosol] -> ADP [cytosol] + Cu2+ [cytosol] + H+ [cytosol] + phosphate [cytosol] | several | 3.6.3.4 | 622312.4.peg.1593 or 622312.4.peg.2200 or 622312.4.peg.397 | -
Copper export via ATPase | ATP [cytosol] + Cu2+ [cytosol] + H2O [cytosol] -> ADP [cytosol] + Cu2+ [extracellular space] + H+ [cytosol] + phosphate [cytosol] | several | 3.6.3, 3.6.3.4 | 622312.4.peg.1593 or 622312.4.peg.2200 or 622312.4.peg.397 | -
potassium transport via uniport reversible (facilitated diffusion) | potassium [extracellular space] <-> potassium [cytosol] | several | - | 622312.4.peg.1557 | -
potassium proton antiporter irreversible | H+ [extracellular space] + potassium [cytosol] -> H+ [cytosol] + potassium [extracellular space] | several | - | (622312.4.peg.1830 and 622312.4.peg.1831) or (622312.4.peg.3176 and 622312.4.peg.3177) | -
magnesium transport via ABC system | ATP [cytosol] + H2O [cytosol] + magnesium [extracellular space] -> ADP [cytosol] + H+ [cytosol] + magnesium [cytosol] + phosphate [cytosol] | several | 3.6.3.2 | - | -
magnesium transport in/out via permease (no H+) | magnesium [cytosol] <-> magnesium [extracellular space] | several | - | 622312.4.peg.1824 or 622312.4.peg.2001 | -
D-ribose transport out via ABC system | ATP [cytosol] + H2O [cytosol] + D-ribose [cytosol] -> ADP [cytosol] + H+ [cytosol] + phosphate [cytosol] + D-ribose [extracellular space] | several | - | 622312.4.peg.1520 or 622312.4.peg.1761 | -
D-ribose transport via ABC system | ATP [cytosol] + H2O [cytosol] + D-ribose [extracellular space] -> ADP [cytosol] + H+ [cytosol] + phosphate [cytosol] + D-ribose [cytosol] | several | 3.6.3.17 | 622312.4.peg.1520 or 622312.4.peg.1761 | -

Genes: 622312.4.peg.2357, 622312.4.peg.3682, 622312.4.peg.3685, 622312.4.peg.3686, 622312.4.peg.3910, 622312.4.peg.3911, 622312.4.peg.3912, 622312.4.peg.1668, 622312.4.peg.1670, 622312.4.peg.1671, 622312.4.peg.3580, 622312.4.peg.3581, 622312.4.peg.3662, 622312.4.peg.3667, 622312.4.peg.3915, 622312.4.peg.3916, 622312.4.peg.618, 622312.4.peg.621, 622312.4.peg.622, 622312.4.peg.623, 622312.4.peg.511, 622312.4.peg.3683, 622312.4.peg.1585, 622312.4.peg.1586, 622312.4.peg.1977, 622312.4.peg.1979, 622312.4.peg.81, 622312.4.peg.229, 622312.4.peg.1593, 622312.4.peg.2200, 622312.4.peg.397, 622312.4.peg.1824, 622312.4.peg.3835, 622312.4.peg.1520, 622312.4.peg.1761, 622312.4.peg.1703, 622312.4.peg.842, 622312.4.peg.3909, 622312.4.peg.1759, 622312.4.peg.1766, 622312.4.peg.3567, 622312.4.peg.414, 622312.4.peg.51, 622312.4.peg.626, 622312.4.peg.627, 622312.4.peg.628, 622312.4.peg.629, 622312.4.peg.630, 622312.4.peg.1557, 622312.4.peg.1830, 622312.4.peg.1831, 622312.4.peg.3176, 622312.4.peg.3177, 622312.4.peg.1359, 622312.4.peg.1360, 622312.4.peg.1361, 622312.4.peg.3751, 622312.4.peg.3752, 622312.4.peg.3753, 622312.4.peg.1104, 622312.4.peg.2742, 622312.4.peg.2743, 622312.4.peg.2001, 622312.4.peg.818, 622312.4.peg.3097, 622312.4.peg.3980, 622312.4.peg.3925, 622312.4.peg.3926, 622312.4.peg.3927, 622312.4.peg.3928, 622312.4.peg.1408, 622312.4.peg.2462, 622312.4.peg.2463, 622312.4.peg.2464, 622312.4.peg.2465, 622312.4.peg.746, 622312.4.peg.748, 622312.4.peg.3215